1637511.0 (lanl/friendlyNets): Nitrogen metabolism
Organism: Bacteroides sp. N54.MGS-20
4 reactions and 3 genes.
The model file names no subsystems; reactions are grouped by the subsystem or pathway that their identifiers have in BiGG, VMH, KEGG or MetaCyc, so a group may be only a fragment of its pathway.

1. carbonate hydro-lyase (carbon-dioxide-forming), EC 4.2.1.1
   H+ + H2CO3 ⇌ H2O + CO2  (cytosol)
   Genes: WP_005780619.1

2. ammonia:NAD+ oxidoreductase, EC 1.7.1.10, 1.7.99.1
   H2O + NAD + NH3 ⇌ Hydroxylamine + NADH + 2 H+  (cytosol)
   Genes: WP_122143341.1

3. ammonia:ferricytochrome-c oxidoreductase, EC 1.7.2.2
   6 Cytochrome c3+ + 2 H2O + NH3 ⇌ Nitrite + 6 Cytochrome c2+ + 8 H+  (cytosol)
   Genes: WP_005811939.1

4. carbamate hydro-lyase, EC 3.5.1.110, 4.2.1.104
   Carbamate + 2 H+ → CO2 + NH3  (cytosol)

Genes: WP_005780619.1, WP_122143341.1, WP_005811939.1